One subsystem of 39482.0 (lanl/friendlyNets), a genome-scale metabolic model of Faecalicatena contorta: 12 reactions and 11 genes.
The model file names no subsystems; reactions are grouped by the subsystem or pathway that their identifiers have in BiGG, VMH, KEGG or MetaCyc, so a group may be only a fragment of its pathway.

1. chorismate:L-glutamine aminotransferase, EC 2.6.1.85
   L-Glutamine + Chorismate ⇌ ADC + L-Glutamate  (cytosol)
   Genes: WP_050639902.1

2. 7,8-dihydropteroate:L-glutamate ligase (ADP-forming), EC 6.3.2.12, 6.3.2.17
   ATP + L-Glutamate + Dihydropteroate → ADP + Phosphate + H+ + Dihydrofolate  (cytosol)
   Genes: (WP_055154657.1 or WP_055154900.1) and (WP_055154657.1 or WP_055154900.1)

3. Tetrahydrofolate:L-glutamate gamma-ligase (ADP-forming), EC 6.3.2.17
   ATP + L-Glutamate + Tetrahydrofolate → THF-L-glutamate + ADP + Phosphate + H+  (cytosol)
   Genes: WP_055154657.1 or WP_055154900.1

4. GTP 8,9-hydrolase, EC 3.5.4.16
   H2O + GTP → Formamidopyrimidine nucleoside triphosphate  (cytosol)
   Genes: WP_055154899.1

5. formamidopyrimidine nucleoside triphosphate amidohydrolase, EC 3.5.4.16
   Formamidopyrimidine nucleoside triphosphate + H2O ⇌ 2,5-Diaminopyrimidine nucleoside triphosphate + Formate + H+  (cytosol)
   Genes: WP_055154899.1

6. 2,5-Diaminopyrimidine nucleoside triphosphate mutase, EC 3.5.4.16
   2,5-Diaminopyrimidine nucleoside triphosphate ⇌ 2,5-Diamino-6-(5'-triphosphoryl-3',4'-trihydroxy-2'-oxopentyl)- amino-4-oxopyrimidine  (cytosol)
   Genes: WP_055154899.1 or WP_055154561.1 or WP_055152526.1 or ade

7. 2-Amino-4-hydroxy-6-(erythro-1,2,3-trihydroxypropyl) dihydropteridine triphosphate hydrolase, EC 3.5.4.16
   2,5-Diamino-6-(5'-triphosphoryl-3',4'-trihydroxy-2'-oxopentyl)- amino-4-oxopyrimidine → 7,8-Dihydroneopterin 3'-triphosphate + H2O  (cytosol)
   Genes: WP_055154899.1 or WP_050642223.1

8. 2-Amino-4-hydroxy-6-(erythro-1,2,3-trihydroxypropyl) dihydropteridine triphosphate phosphohydrolase (alkaline optimum), EC 3.1.3.1
   3 H2O + 7,8-Dihydroneopterin 3'-triphosphate → 3 Phosphate + 3 H+ + Dihydroneopterin  (cytosol)
   Genes: WP_050639868.1

9. 2-amino-4-hydroxy-6-(D-erythro-1,2,3-trihydroxypropyl)-7,8-dihydropteridine glycolaldehyde-lyase, EC 4.1.2.25
   Dihydroneopterin ⇌ Glycolaldehyde + 6-hydroxymethyl dihydropterin  (cytosol)
   Genes: WP_055154898.1

10. ATP:2-amino-4-hydroxy-6-hydroxymethyl-7,8-dihydropteridine 6'-pyrophosphotransferase, EC 2.7.6.3
   ATP + 6-hydroxymethyl dihydropterin → AMP + H+ + 2-Amino-4-hydroxy-6-hydroxymethyl-7-8-dihydropteridinediphosphate  (cytosol)
   Genes: WP_055154898.1

11. 2-amino-4-hydroxy-6-hydroxymethyl-7,8-dihydropteridine-diphosphate:4-aminobenzoate 2-amino-4-hydroxydihydropteridine-6-methenyltransferase, EC 2.5.1.15
   ABEE + 2-Amino-4-hydroxy-6-hydroxymethyl-7-8-dihydropteridinediphosphate → PPi + H+ + Dihydropteroate  (cytosol)
   Genes: WP_050639869.1 or WP_055154898.1

12. 2-amino-4-hydroxy-6-hydroxymethyl-7,8-dihydropteridine:4-aminobenzoate 2-amino-4-hydroxydihydropteridine-6-methenyltransferase, EC 2.5.1.15
   ABEE + 6-hydroxymethyl dihydropterin ⇌ H2O + Dihydropteroate  (cytosol)
   Genes: WP_050639869.1 or WP_055154898.1

Subsystem: Folate biosynthesis